Lactobacillus fermentum MTCC 8711 (Tjmoutinho/Lactobacillus): Riboflavin metabolism
Organism: Limosilactobacillus fermentum MTCC 8711
8 reactions and 7 genes.
The model file names no subsystems; reactions are grouped by the subsystem or pathway that their identifiers have in BiGG, VMH, KEGG or MetaCyc, so a group may be only a fragment of its pathway.

- D-Ribulose5-phosphate -> Formate + H+ + 3-4-dihydroxy-2-butanone4-phosphate in the cytosol. D-ribulose 5-phosphate formate-lyase (L-3,4-dihydroxybutan-2-one 4-phosphate-forming) (EC 4.1.99.12), encoded by (1366052_._3_._peg_._1428 or 1366052_._3_._peg_._2836) and 1366052_._3_._peg_._1428.
- 4--1-D-Ribitylamino-5-aminouracil + 3-4-dihydroxy-2-butanone4-phosphate <-> 2 H2O + Phosphate + H+ + 6-7-Dimethyl-8--1-D-ribityllumazine in the cytosol. 5-amino-6-(D-ribitylamino)uracil butanedionetransferase (EC 2.5.1.78), encoded by 1366052_._3_._peg_._1427.
- H+ + 2 6-7-Dimethyl-8--1-D-ribityllumazine -> Riboflavin + 4--1-D-Ribitylamino-5-aminouracil in the cytosol. 6,7-Dimethyl-8-(1-D-ribityl)lumazine:6,7-dimethyl-8-(1-D-ribityl)lumazine 2,3-butanediyltransferase (EC 2.5.1.9), encoded by 1366052_._3_._peg_._1429.
- ATP + Riboflavin <-> ADP + FMN + H+ in the cytosol. ATP:riboflavin 5'-phosphotransferase (EC 2.7.1.26), encoded by 1366052_._3_._peg_._1368 and 1366052_._3_._peg_._1368.
- ATP + FMN -> PPi + FAD in the cytosol. ATP:FMN adenylyltransferase (EC 2.7.7.2), encoded by 1366052_._3_._peg_._1368 and 1366052_._3_._peg_._1368.
- 3 H2O + GTP -> PPi + Formate + 3 H+ + 2,5-Diamino-6-(5'-phosphoribosylamino)-4-pyrimidineone in the cytosol. GTP 7,8-8,9-dihydrolase (diphosphate-forming) (EC 3.5.4.25), encoded by 1366052_._3_._peg_._1428.
- H2O + H+ + 2,5-Diamino-6-(5'-phosphoribosylamino)-4-pyrimidineone -> NH3 + 5-Amino-6--5-phosphoribosylaminouracil in the cytosol. 2,5-Diamino-6-hydroxy-4-(5-phosphoribosylamino)-pyrimidine 2-aminohydrolase (EC 3.5.4.26), encoded by (1366052_._3_._peg_._1430 and 1366052_._3_._peg_._1430) or 1366052_._3_._peg_._1779.
- NADP + 5-Amino-6--5-phosphoribitylaminouracil <-> NADPH + H+ + 5-Amino-6--5-phosphoribosylaminouracil in the cytosol. 5-amino-6-(5-phosphoribitylamino)uracil:NADP+ 1'-oxidoreductase (EC 1.1.1.193), encoded by 1366052_._3_._peg_._1430 or 1366052_._3_._peg_._1430.